Phenylalanine metabolism in Acinetobacter baumannii strain 470.771
Subsystem of iCN718 strain model 470.771, a genome-scale metabolic model of Acinetobacter baumannii strain 470.771. It holds 10 reactions and 24 genes.

1. Phenylalanine transaminase (PHETA1), EC 2.6.1.1, 2.6.1.5, 2.6.1.57
   2-Oxoglutarate + L-Phenylalanine <=> L-Glutamate + Phenylpyruvate  (cytosol)
   Genes: ABAYE0951 or ABAYE3130 or ABAYE3795

2. Phenylpyruvate:oxygen oxidoreductase (hydroxylating,decarboxylating) (PPOR), EC 1.13.11.27
   O2 + Phenylpyruvate => 2-Hydroxyphenylacetate + CO2  (cytosol)
   Genes: ABAYE0064

3. FLAVO3
   2-Hydroxyphenylacetate <=> 3-4-Dihydroxyphenylacetate  (cytosol)
   Genes: ABAYE0129 or ABAYE0435

4. AOP
   L-Phenylalanine <=> 2 Phenylacetamide C8H9NO  (cytosol)
   Genes: ABAYE0619

5. Amidase (AMID2), EC 3.5.1.11, 3.5.1.4
   H2O + 2 Phenylacetamide C8H9NO <=> Ammonium + Phenylacetic acid  (cytosol)
   Genes: ABAYE1700 or ABAYE2422

6. Aldehyde dehydrogenase (phenylacetaldehyde, NAD) (ALDD19xr), EC 1.2.1.39, 1.2.1.5
   H2O + NAD+ + Phenylacetaldehyde <=> 2 H+ + NADH + Phenylacetic acid  (cytosol)
   Genes: ABAYE1712

7. Phenylacetate-CoA ligase (PACCOAL), EC 6.2.1.30
   ATP C10H12N5O13P3 + CoA + Phenylacetic acid <=> AMP C10H12N5O7P + Phenylacetyl-CoA + Diphosphate  (cytosol)
   Genes: ABAYE2366

8. GCN5
   CoA + Phenylacetylglycine <=> Glycine + Phenylacetyl-CoA  (cytosol)
   Genes: ABAYE0497 or ABAYE0625 or ABAYE1513 or ABAYE1675 or ABAYE1715 or ABAYE2153 or ABAYE2367 or ABAYE2457 or ABAYE2483 or ABAYE3572 or ABAYE3588 or ABAYE3697

9. CAOPTT
   O2 + Phenethylamine <=> Hydrogen peroxide + Ammonium + Phenylacetaldehyde  (cytosol)
   Genes: tynA

10. D Amino acid dehydrogenase  phe D (PHET)
   FAD + H2O + D-phenylalanine => FADH2 + Ammonium + Phenylpyruvate  (cytosol)